A KEGG organism pathway
Organism: Pseudomonas aeruginosa NCGM2.S1 (Prokaryotes > Bacteria > other Gammaproteobacteria > Pseudomonas)
Projected from a reference pathway through KEGG orthologs, so not all of it need apply to this organism.

[Reactions]
  Daidzin => Daidzein. Daidzin + H2O <=> Daidzein + beta-D-Glucose (R13051, EC 3.2.1.21). Catalysed by beta-glucosidase: bglX (NCGM2_2625); beta-glucosidase: NCGM2_0593.
  Genistin => Genistein. Genistin + H2O <=> Genistein + beta-D-Glucose (R13052, EC 3.2.1.21). Catalysed by beta-glucosidase: bglX; beta-glucosidase: NCGM2_0593.
  Isoquercitrin => Quercetin. Isoquercitrin + H2O <=> Quercetin + beta-D-Glucose (R13065, EC 3.2.1.21). Catalysed by beta-glucosidase: bglX; beta-glucosidase: NCGM2_0593.
  Naringenin 7-O-beta-D-glucoside => Naringenin. Naringenin 7-O-beta-D-glucoside + H2O <=> Naringenin + beta-D-Glucose (R13081, EC 3.2.1.21). Catalysed by beta-glucosidase: bglX; beta-glucosidase: NCGM2_0593.

Name of this pathway: Degradation of flavonoids - Pseudomonas aeruginosa NCGM2.S1
KEGG pathway pnc00946
Class: Metabolism > Biosynthesis of other secondary metabolites
